One subsystem of Gut microbiome atlas model msp_0144, a genome-scale metabolic model of [Clostridium] sp. CAG:138 (metagenomic species pangenome msp_0144): 9 reactions.
The model file names no subsystems; reactions are grouped by the subsystem or pathway that their identifiers have in BiGG, VMH, KEGG or MetaCyc, so a group may be only a fragment of its pathway.

reaction | equation | compartment | EC | gene rule | PMID
Glycerol:NAD+ oxidoreductase | NADH + H+ + D-Glyceraldehyde → NAD + Glycerol | cytosol | 1.1.1.1, 1.1.1.2, 1.1.1.21, 1.1.1.72 | - | -
Glycerol:NADP+ oxidoreductase | NADPH + H+ + D-Glyceraldehyde → NADP + Glycerol | cytosol | 1.1.1.1, 1.1.1.2, 1.1.1.21, 1.1.1.72 | - | -
Glycerol-ester acylhydrolase | H2O + Glyceride → Carboxylic acid + H+ + Glycerol | cytosol | 3.1.1.23, 3.1.1.79 | - | -
acyl-CoA:sn-glycerol-3-phosphate 1-O-acyltransferase | Glycerol-3-phosphate + Acyl-CoA → CoA + 1-Acyl-sn-glycerol 3-phosphate | cytosol | 2.3.1.15 | - | -
1-acylglycerol-3-phosphate O-acyltransferase | 1-Acyl-sn-glycerol 3-phosphate + Acyl-CoA → CoA + 1,2-diacyl-sn-glycerol 3-phosphate | cytosol | 2.3.1.51 | - | -
ATP:1,2-diacylglycerol 3-phosphotransferase | ATP + 1,2-Diacyl-sn-glycerol → ADP + 1,2-diacyl-sn-glycerol 3-phosphate | cytosol | 2.7.1.107 | - | -
UDPglucose:1,2-diacylglycerol 3-D-glucosyltransferase | UDP-glucose + 1,2-Diacyl-sn-glycerol ⇌ UDP + Glcbeta1->3acyl2Gro | cytosol | 2.4.1.157 | - | -
Diglucosyl diacylglycerol synthase | UDP-glucose + Glcbeta1->3acyl2Gro ⇌ UDP + Diglucosyl-diacylglycerol | cytosol | 2.4.1.- | - | -
Digalactosyl-diacylglycerol galactohydrolase | H2O + DGDG → Galactose + MGDG | cytosol | 3.2.1.22 | - | -

Subsystem: Glycerolipid metabolism